Organism: Saccharomyces cerevisiae S288C
Source: YMDB

## Proteins
Probable 1-acyl-sn-glycerol-3-phosphate acyltransferase (SLC1, YDL052C, P33333); Glycerol-3-phosphate O-acyltransferase 1 (GPT1, YBL011W, P32784); Glycerol-3-phosphate O-acyltransferase 2 (GPT2, YKR067W, P36148); Lysophospholipid acyltransferase (ALE1, YOR175C, Q08548); CDP-diacylglycerol--glycerol-3-phosphate 3-phosphatidyltransferase (PGS1, YCL004W, P25578); Phosphatidate cytidylyltransferase (CDS1, YBR029C, P38221); Cardiolipin synthase (CRD1, YDL142C, Q07560); Lipase 5 (TGL5, YOR081C, Q12043); Lipase 4 (TGL4, YKR089C, P36165); Phosphatidylglycerophosphatase GEP4, mitochondrial (GEP4, YHR100C, P38812); Taz1p (N1NWI7); Cld1p (N1P9W4); Mitochondrial distribution and morphology protein 35 (MDM35, YKL053C-A, O60200); Mitochondrial distribution and morphology protein 10 (MDM10, YAL010C, P18409); Maintenance of mitochondrial morphology protein 1 (MMM1, YLL006W, P41800); Mitochondrial distribution and morphology protein 34 (MDM34, YGL219C, P53083); Phosphatidate cytidylyltransferase, mitochondrial (TAM41, YGR046W, P53230); Protein UPS1, mitochondrial (UPS1, YLR193C, Q05776); Lysophosphatidic acid:oleoyl-CoA acyltransferase 1 (LOA1, YPR139C, Q06508); Mitochondrial distribution and morphology protein 12 (MDM12, YOL009C, Q92328)

## Metabolites
Coenzyme A; Glycerol 3-phosphate; Pyrophosphate; LPA(16:0/0:0); Cytidine triphosphate; Palmityl-CoA; Dihydroxyacetone phosphate; Cytidine monophosphate; NADPH; NADP; hexadec-2-enoyl-CoA; palmitoyl-CoA; hydron; water; phosphate; PA(16:0/16:1(9Z)); CL(10:0/14:1(11Z)/20:1(13Z)/24:1(9Z)); 1-MLCL(0:0/16:0/16:0/16:0); 2-MLCL(16:0/16:0/16:0/0:0); CDP-DG(10:0/14:1(11Z)); CDP-DG(20:1(13Z)/24:1(9Z)); PA(10:0/14:1(11Z)); PGP(16:0/16:0); PG(16:0/16:0); Glycerone phosphate

## Reactions of these enzymes among the pathway's metabolites
1. PA(10:0/14:1(11Z)) + Hydrogen Ion + Cytidine triphosphate => Pyrophosphate + CDP-DG(10:0/14:1(11Z)); enzyme: Phosphatidate cytidylyltransferase (CDS1), Phosphatidate cytidylyltransferase, mitochondrial (TAM41)
2. CDP-DG(10:0/14:1(11Z)) + Glycerol 3-phosphate => PGP(16:0/16:0) + Hydrogen Ion + Cytidine monophosphate; enzyme: CDP-diacylglycerol--glycerol-3-phosphate 3-phosphatidyltransferase (PGS1)
3. PGP(16:0/16:0) + water => phosphate + PG(16:0/16:0); enzyme: Phosphatidylglycerophosphatase GEP4, mitochondrial (GEP4)
4. PG(16:0/16:0) + CDP-DG(20:1(13Z)/24:1(9Z)) => Cytidine monophosphate + Hydrogen Ion + CL(10:0/14:1(11Z)/20:1(13Z)/24:1(9Z)); enzyme: Cardiolipin synthase (CRD1)
5. CL(10:0/14:1(11Z)/20:1(13Z)/24:1(9Z)) => 1-MLCL(0:0/16:0/16:0/16:0); enzyme: Cld1p (N1P9W4)
6. 2-MLCL(16:0/16:0/16:0/0:0) => CL(10:0/14:1(11Z)/20:1(13Z)/24:1(9Z)); enzyme: Taz1p (N1NWI7)

Pathway: Cardiolipin Biosynthesis CL(10:0/14:1(11Z)/20:1(13Z)/24:1(9Z)) (PW004463)